Methane metabolism - Janthinobacterium sp. B9-8
KEGG pathway jab00680
Organism: Janthinobacterium sp. B9-8 (Prokaryotes > Bacteria > Betaproteobacteria > Janthinobacterium)
The steps and any description are KEGG's general ones. This genome's genes are matched to them by orthology.
Class: Metabolism > Energy metabolism

Methane is metabolized principally by methanotrophs and methanogens in the global carbon cycle. Methanotrophs consume methane as the only source of carbon, while methanogens produce methane as a metabolic byproduct. Methylotrophs, which are microorganisms that can obtain energy for growth by oxidizing one-carbon compounds, such as methanol and methane, are situated between methanotrophs and methanogens. Methanogens can obtain energy for growth by converting a limited number of substrates to methane under anaerobic conditions. Three types of methanogenic pathways are known: CO2 to methane, methanol to methane, and acetate to methane. Methanogens use 2-mercaptoethanesulfonate (CoM; coenzyme M) as the terminal methyl carrier in methanogenesis and have four enzymes for CoM biosynthesis. Coenzyme B-Coenzyme M heterodisulfide reductase (Hdr), requiring for the final reaction steps of methanogenic pathway, is divided into two types: cytoplasmic HdrABC in most methanogens and membrane-bound HdrED in Methanosarcina species. In methanotrophs and methyltrophs methane is oxidized to form formaldehyde, which is at the diverging point for further oxidation to CO2 for energy source and assimilation for biosynthesis. There are three pathways that convert formaldehyde to C2 or C3 compounds: serine pathway, ribulose monophosphate pathway, and xylulose monophosphate pathway. The first two pathways are found in prokaryotes and the third is found in yeast. As a special case of methylotrophs, various amines can be used as carbon sources in trimethylamine metabolism.

Serine biosynthesis, glycerate-3P => serine (module M00020, complete in this genome)
1. 3-Phospho-D-glycerate => 3-Phosphonooxypyruvate. 3-Phospho-D-glycerate + NAD+ <=> 3-Phosphonooxypyruvate + NADH + H+ (R01513, EC 1.1.1.95). Catalysed by D-3-phosphoglycerate dehydrogenase / 2-oxoglutarate reductase: VN23_02905.
2. 3-Phosphonooxypyruvate => O-Phospho-L-serine. O-Phospho-L-serine + 2-Oxoglutarate <=> 3-Phosphonooxypyruvate + L-Glutamate (R04173, EC 2.6.1.52). Catalysed by phosphoserine aminotransferase: VN23_04280.
3. O-Phospho-L-serine => L-Serine. O-Phospho-L-serine + H2O <=> L-Serine + Orthophosphate (R00582, EC 3.1.3.3). Catalysed by phosphoserine phosphatase: VN23_03730; phosphoserine / homoserine phosphotransferase: VN23_19055.

Formaldehyde assimilation, serine pathway (module M00346, partly present)
1. Glycine => L-Serine. 5,10-Methylenetetrahydrofolate + Glycine + H2O <=> Tetrahydrofolate + L-Serine (R00945, EC 2.1.2.1). Catalysed by glycine hydroxymethyltransferase: glyA (VN23_07210).
2. L-Serine => Hydroxypyruvate. L-Serine + Glyoxylate <=> Hydroxypyruvate + Glycine (R00588, EC 2.6.1.45). Catalysed by alanine-glyoxylate transaminase / serine-glyoxylate transaminase / serine-pyruvate transaminase: VN23_05195.
3. Hydroxypyruvate => D-Glycerate. D-Glycerate + NAD+ <=> Hydroxypyruvate + NADH + H+ (R01388, EC 1.1.1.29). Catalysed by glycerate dehydrogenase: VN23_08660.
4. D-Glycerate => 2-Phospho-D-glycerate. Reaction R08572. No gene is listed for this step.
5. 2-Phospho-D-glycerate <=> Phosphoenolpyruvate. 2-Phospho-D-glycerate <=> Phosphoenolpyruvate + H2O (R00658, EC 4.2.1.11). Catalysed by enolase 1/2/3: eno (VN23_06645).
6. Phosphoenolpyruvate => Oxaloacetate. Orthophosphate + Oxaloacetate <=> H2O + Phosphoenolpyruvate + CO2 (R00345, EC 4.1.1.31). Catalysed by phosphoenolpyruvate carboxylase: VN23_13760.
7. Oxaloacetate => (S)-Malate. (S)-Malate + NAD+ <=> Oxaloacetate + NADH + H+ (R00342, EC 1.1.1.37). Catalysed by malate dehydrogenase: VN23_10105.
8. (S)-Malate => L-Malyl-CoA. Reaction R01256. No gene is listed for this step.
9. L-Malyl-CoA => Glyoxylate. Reaction R00473. No gene is listed for this step.
10. Glyoxylate => Glycine. Reaction R00588 (VN23_05195), as in step 2 of module M00346.

Formaldehyde assimilation, ribulose monophosphate pathway (module M00345, partly present)
1. D-Ribulose 5-phosphate + Formaldehyde => D-arabino-Hex-3-ulose 6-phosphate. Reaction R05338. No gene is listed for this step.
2. D-arabino-Hex-3-ulose 6-phosphate => D-Fructose 6-phosphate. Reaction R05339. No gene is listed for this step.
3. D-Fructose 6-phosphate => D-Fructose 1,6-bisphosphate. ATP + D-Fructose 6-phosphate <=> ADP + D-Fructose 1,6-bisphosphate (R00756, EC 2.7.1.11). Catalysed by ATP-dependent phosphofructokinase / diphosphate-dependent phosphofructokinase: VN23_11015.
4. D-Fructose 1,6-bisphosphate <=> D-Glyceraldehyde 3-phosphate. D-Fructose 1,6-bisphosphate <=> Glycerone phosphate + D-Glyceraldehyde 3-phosphate (R01068, EC 4.1.2.13). Catalysed by fructose-bisphosphate aldolase, class II: VN23_15900.

Further reactions
  Acetate <=> Acetyl phosphate. ATP + Acetate <=> ADP + Acetyl phosphate (R00315, EC 2.7.2.1). Catalysed by acetate kinase: VN23_16405, VN23_17370.
  Acetyl phosphate <=> Acetyl-CoA. Acetyl-CoA + Orthophosphate <=> CoA + Acetyl phosphate (R00230, EC 2.3.1.8). Catalysed by phosphate acetyltransferase: VN23_16400; phosphate acetyltransferase: VN23_05690.
  Acetate <=> Acetyl-CoA. ATP + Acetate + CoA <=> AMP + Diphosphate + Acetyl-CoA (R00235, EC 6.2.1.1). Catalysed by acetyl-CoA synthetase: VN23_20665.
  (2R)-3-Sulfolactate => 3-Sulfopyruvate. (2R)-3-Sulfolactate + NAD+ <=> 3-Sulfopyruvate + NADH + H+ (R07136, EC 1.1.1.37). Catalysed by malate dehydrogenase: VN23_10105.
  L-Serine => 5,10-Methylenetetrahydromethanopterin. L-Serine + 5,6,7,8-Tetrahydromethanopterin <=> 5,10-Methylenetetrahydromethanopterin + Glycine + H2O (R09099, EC 2.1.2.1). Catalysed by glycine hydroxymethyltransferase: glyA.
  2-Phospho-D-glycerate <=> 3-Phospho-D-glycerate (R01518, EC 5.4.2.12). Catalysed by 2,3-bisphosphoglycerate-independent phosphoglycerate mutase: VN23_13710.
  Pyruvate => Phosphoenolpyruvate. ATP + Pyruvate + H2O <=> AMP + Phosphoenolpyruvate + Orthophosphate (R00199, EC 2.7.9.2). Catalysed by pyruvate, water dikinase: VN23_07895.
  S-(Hydroxymethyl)glutathione => S-Formylglutathione. S-(Hydroxymethyl)glutathione + NAD+ <=> S-Formylglutathione + NADH + H+ (R06983, EC 1.1.1.284). Catalysed by S-(hydroxymethyl)glutathione dehydrogenase / alcohol dehydrogenase: VN23_00765.
  S-Formylglutathione => Formate. S-Formylglutathione + H2O <=> Formate + Glutathione (R00527, EC 3.1.2.12). Catalysed by S-formylglutathione hydrolase: VN23_00770.

Compounds on the reference map, across all species
CO2; Pyruvate; Acetyl-CoA; Acetate; Oxaloacetate; Glycine; Glyoxylate; Formate; L-Serine; Formaldehyde; Phosphoenolpyruvate; L-Tyrosine; D-Fructose 6-phosphate; Tetrahydrofolate; Glycerone phosphate; D-Glyceraldehyde 3-phosphate; Methanol; 5,10-Methylenetetrahydrofolate; (S)-Malate; Hydroxypyruvate; Glycerone; 3-Phospho-D-glycerate; D-Ribulose 5-phosphate; Methylamine; Acetyl phosphate; D-Xylulose 5-phosphate; CO; D-Glycerate; 2-Oxoadipate; D-Fructose 1,6-bisphosphate; Tyramine; Dimethylamine; Trimethylamine; Sulfoacetaldehyde; 2-Phospho-D-glycerate; Methanofuran; Coenzyme F420; Formylmethanofuran; O-Phospho-L-serine; S-Formylglutathione; N-Methyl-L-glutamate; Reduced coenzyme F420; Trimethylamine N-oxide; 5,6,7,8-Tetrahydromethanopterin; 5-Formyl-5,6,7,8-tetrahydromethanopterin; Methane; 3-Phosphonooxypyruvate; Coenzyme M; 2-(Methylthio)ethanesulfonate; 5,10-Methenyltetrahydromethanopterin; L-Malyl-CoA; 5,10-Methylenetetrahydromethanopterin; 5-Methyl-5,6,7,8-tetrahydromethanopterin; Coenzyme B; 5-Amino-6-(1-D-ribitylamino)uracil; Coenzyme M 7-mercaptoheptanoylthreonine-phosphate heterodisulfide; 3-Sulfopyruvate; D-arabino-Hex-3-ulose 6-phosphate; (2R)-O-Phospho-3-sulfolactate; (2R)-3-Sulfolactate; S-(Hydroxymethyl)glutathione; (R)-(Homo)2-citrate; 2-Oxopimelate; 2-Oxosuberate; 7-Oxoheptanoic acid; 7-Mercaptoheptanoic acid; 7-Mercaptoheptanoylthreonine; (-)-threo-Iso(homo)2-citrate; (R)-(Homo)3-citrate; (-)-threo-Iso(homo)3-citrate; 5-Methyl-H4SPT; Tetrahydrosarcinapterin; Coenzyme F420-3; Coenzyme F420-1; Coenzyme F420-0; 7,8-Didemethyl-8-hydroxy-5-deazariboflavin; (2S)-Lactyl-2-diphospho-5'-guanosine; (2S)-2-Phospholactate; cis-(Homo)2-aconitate; cis-(Homo)3-aconitate; gamma-Glutamyltyramine; (5-Formylfuran-3-yl)methyl phosphate; [5-(Aminomethyl)furan-3-yl]methyl phosphate; [5-(Aminomethyl)furan-3-yl]methyl diphosphate; (4-{4-[2-(gamma-L-Glutamylamino)ethyl]phenoxymethyl}furan-2-yl)methanamine; 5-Amino-5-(4-hydroxybenzyl)-6-(D-ribitylimino)-5,6-dihydrouracil; Dehydro coenzyme F420-0; Enolpyruvoyl-2-diphospho-5'-guanosine

Modules complete in this genome
  Serine biosynthesis, glycerate-3P => serine (M00020)

Related pathways
  Glycolysis / Gluconeogenesis; Pentose phosphate pathway; Glycine, serine and threonine metabolism; Lysine biosynthesis; Glyoxylate and dicarboxylate metabolism; Other carbon fixation pathways; Riboflavin metabolism; Folate biosynthesis; Nitrogen metabolism; Sulfur metabolism
